AGORA2 Staphylococcus hominis SK119: Peptide metabolism
Organism: Staphylococcus hominis SK119
19 reactions and 5 genes.

1. alpha-amino acid:NAD+ oxidoreductase (deaminating)
   alpha-Amino acid + Water + Nicotinamide adenine dinucleotide <-> 2-Oxocarboxylate + Nicotinamide adenine dinucleotide - reduced + Ammonium  (cytosol)
   Genes: WP_002449161.1 or STAHO0001_RS06195

2. Hydrolysis of L-alanyl-L-aspartate, EC 3.4.11.23
   L-alanyl-L-aspartate + Water <-> L-alanine + L-aspartate  (cytosol)
   Genes: STAHO0001_RS10740 or STAHO0001_RS00890 or STAHO0001_RS09680

3. Hydrolysis of L-alanyl-L-glutamine, EC 3.4.11.23
   L-alanyl-L-glutamine + Water <-> L-alanine + L-glutamine  (cytosol)
   Genes: STAHO0001_RS10740 or STAHO0001_RS00890 or STAHO0001_RS09680

4. Hydrolysis of L-alanyl-L-glutamate, EC 3.4.11.23
   L-alanyl-L-glutamate + Water <-> L-alanine + L-glutamate  (cytosol)
   Genes: STAHO0001_RS10740 or STAHO0001_RS00890 or STAHO0001_RS09680

5. Hydrolysis of L-alanylglycine, EC 3.4.11.23
   L-alanylglycine + Water <-> L-alanine + Glycine  (cytosol)
   Genes: STAHO0001_RS10740 or STAHO0001_RS00890 or STAHO0001_RS09680

6. Hydrolysis of L-alanyl-L-histidine, EC 3.4.11.23
   L-alanyl-L-histidine + Water <-> L-alanine + L-histidine  (cytosol)
   Genes: STAHO0001_RS10740 or STAHO0001_RS00890 or STAHO0001_RS09680

7. Hydrolysis of L-alanyl-L-leucine, EC 3.4.11.23
   L-alanyl-L-leucine + Water <-> L-alanine + L-leucine  (cytosol)
   Genes: STAHO0001_RS10740 or STAHO0001_RS00890 or STAHO0001_RS09680

8. Hydrolysis of L-alanyl-L-threonine, EC 3.4.11.23
   L-alanyl-L-threonine + Water <-> L-alanine + L-threonine  (cytosol)
   Genes: STAHO0001_RS10740 or STAHO0001_RS00890 or STAHO0001_RS09680

9. Hydrolysis of L-methionyl-L-alanine, EC 3.4.11.23
   Water + L-methionyl-L-alanine <-> L-alanine + L-methionine  (cytosol)
   Genes: STAHO0001_RS10740 or STAHO0001_RS00890 or STAHO0001_RS09680

10. Hydrolysis of Glycyl-L-methionine, EC 3.4.11.23
   Glycyl-L-methionine + Water <-> Glycine + L-methionine  (cytosol)
   Genes: STAHO0001_RS10740 or STAHO0001_RS00890 or STAHO0001_RS09680

11. Hydrolysis of Glycyl-L-asparagine, EC 3.4.11.23
   Glycyl-L-asparagine + Water <-> L-asparagine + Glycine  (cytosol)
   Genes: STAHO0001_RS10740 or STAHO0001_RS00890 or STAHO0001_RS09680

12. Hydrolysis of Glycyl-L-aspartate, EC 3.4.11.23
   Glycyl-L-aspartate + Water <-> L-aspartate + Glycine  (cytosol)
   Genes: STAHO0001_RS10740 or STAHO0001_RS00890 or STAHO0001_RS09680

13. Hydrolysis of Glycyl-L-glutamine, EC 3.4.11.23
   Glycyl-L-glutamine + Water <-> L-glutamine + Glycine  (cytosol)
   Genes: STAHO0001_RS10740 or STAHO0001_RS00890 or STAHO0001_RS09680

14. Hydrolysis of Glycyl-L-glutamate, EC 3.4.11.23
   Glycyl-L-glutamate + Water <-> L-glutamate + Glycine  (cytosol)
   Genes: STAHO0001_RS10740 or STAHO0001_RS00890 or STAHO0001_RS09680

15. Hydrolysis of Glycylleucine, EC 3.4.11.2
   Glycylleucine + Water <-> Glycine + L-leucine  (cytosol)
   Genes: STAHO0001_RS10740 or STAHO0001_RS00890 or STAHO0001_RS09680

16. Hydrolysis of Glycylphenylalanine, EC 3.4.11.2
   Glycylphenylalanine + Water <-> Glycine + L-phenylalanine  (cytosol)
   Genes: STAHO0001_RS10740 or STAHO0001_RS00890 or STAHO0001_RS09680

17. Hydrolysis of Prolylglycine, EC 3.4.13.18
   Glycylproline + Water <-> Glycine + L-proline  (cytosol)
   Genes: STAHO0001_RS10740 or STAHO0001_RS00890 or STAHO0001_RS09680

18. Hydrolysis of Glycyl-L-tyrosine, EC 3.4.11.23
   Glycyl-L-tyrosine + Water <-> Glycine + L-tyrosine  (cytosol)
   Genes: STAHO0001_RS10740 or STAHO0001_RS00890 or STAHO0001_RS09680

19. Gly-Cys aminopeptidase
   Gly-Cys + Water -> L-cysteine + Glycine  (cytosol)
   Genes: STAHO0001_RS10740 or STAHO0001_RS00890 or STAHO0001_RS09680